Methionine and cysteine metabolism in Bilophila wadsworthia 3_1_6
Subsystem of Bilophila wadsworthia 3_1_6 (Venkateshwaran-32/microbiome_butyrate_production_research-), a genome-scale metabolic model of Bilophila wadsworthia 3_1_6. It holds 14 reactions and 15 genes.

reaction | equation | compartment | EC | gene rule | PMID
Methyltransferase | 5 Methyltetrahydropteroyltri L glutamate + S-Adenosyl-L-homocysteine + H+ ⇌ S-Adenosyl-L-methionine + Tetrahydropteroyltri L glutamate | cytoplasm | 2.1.1.- | 563192.3.peg.2125 and 563192.3.peg.2126 | -
Adenosylhomocysteinase | S-Adenosyl-L-homocysteine + H2O ⇌ Adenosine + L-homocysteine | cytoplasm | 3.3.1.1 | 563192.3.peg.2260 | -
O-Acetyl-L-homoserine acetate-lyase | O-Acetyl-L-homoserine + Reduced thioredoxin + thiosulfate(2-) ⇌ acetate + H+ + L-homocysteine + Sulfite + Oxidized thioredoxin | cytoplasm | 2.5.1.49 | 563192.3.peg.1023 or 563192.3.peg.2230 | -
cysteine synthase (Thiosulfate) | O-Acetyl-L-serine + Reduced thioredoxin + thiosulfate(2-) ⇌ acetate + L-cysteine + H+ + Sulfite + Oxidized thioredoxin | cytoplasm | 2.5.1.47 | 563192.3.peg.1615 | -
sulfite reductase (NADPH2) | 3 H2O + Hydrogen sulfide + 3 NADP+ ⇌ 5 H+ + 3 NADPH + Sulfite | cytoplasm | 1.8.2.2 | - | -
Methionine Synthase | 5-Methyltetrahydrofolate + L-homocysteine → H+ + L-methionine + 5,6,7,8-Tetrahydrofolate | cytoplasm | 2.1.1.13 | 563192.3.peg.2832 | -
Methionine Adenosyltransferase | ATP + H2O + L-methionine → S-Adenosyl-L-methionine + phosphate + Diphosphate | cytoplasm | 2.5.1.6 | 563192.3.peg.2763 | -
5 methyltetrahydropteroyltriglutamate homocysteine S methyltransferase | 5 Methyltetrahydropteroyltri L glutamate + L-homocysteine → L-methionine + Tetrahydropteroyltri L glutamate | cytoplasm | 2.1.1.14 | 563192.3.peg.2125 and 563192.3.peg.2126 | -
O-acetylhomoserine (thiol)-lyase | O-Acetyl-L-homoserine + Hydrogen sulfide → acetate + H+ + L-homocysteine | cytoplasm | 2.5.1.49 | 563192.3.peg.1023 or 563192.3.peg.2230 | -
homoserine O-succinyltransferase | L-homoserine + Succinyl-CoA → CoA + O-Succinyl-L-homoserine | cytoplasm | 2.3.1.46 | 563192.3.peg.1022 | -
O-succinylhomoserine lyase (H2S), irreversible | Hydrogen sulfide + O-Succinyl-L-homoserine → H+ + L-homocysteine + Succinate | cytoplasm | 4.2.99.9 | 563192.3.peg.1023 or 563192.3.peg.2230 | -
Serine acetyltransferase (EC 2.3.1.30) | Acetyl-CoA + L-serine → O-Acetyl-L-serine + CoA | cytoplasm | 2.3.1.30 | 563192.3.peg.1372 or 563192.3.peg.2318 or 563192.3.peg.3234 | -
cysteine synthase | O-Acetyl-L-serine + Hydrogen sulfide → acetate + L-cysteine + H+ | cytoplasm | 2.5.1.47 | 563192.3.peg.1615 | -
L-Serine Ammonia-Lyase Ec:4.3.1.17 | L-serine → Ammonium + pyruvate | cytoplasm | 4.3.1.17 | 563192.3.peg.1999 or 563192.3.peg.2733 or 563192.3.peg.550 | -